Cardiolipin Biosynthesis CL(i-15:0/i-17:0/21:0/i-22:0) (PW477914)

Organism: Homo sapiens
Category: Metabolic

Reactions among these elements
1. Dihydroxyacetone phosphate + NADH => Glycerol 3-phosphate + NAD; enzyme: Glycerol-3-phosphate dehydrogenase [NAD(+)], cytoplasmic (GPD1)
2. Isopentadecanoyl-CoA + Glycerol 3-phosphate => Coenzyme A + LysoPA(i-15:0/0:0); enzyme: Glycerol-3-phosphate acyltransferase

Proteins
Glycerol-3-phosphate dehydrogenase [NAD(+)], cytoplasmic (GPD1, P21695); 1-Acyl-sn-glycerol-3-phosphate acyltransferase epsilon (AGPAT5, Q9NUQ2); Phosphatidate cytidylyltransferase 2 (CDS2, O95674); CDP-diacylglycerol--glycerol-3-phosphate 3-phosphatidyltransferase, mitochondrial (PGS1, Q32NB8); Phosphatidylglycerophosphatase and protein-tyrosine phosphatase 1 (PTPMT1, Q8WUK0); Cardiolipin synthase (CRLS1, Q9UJA2); Glycerol-3-phosphate acyltransferase

Genes in the diagram
GPAM

Metabolites
CDP-DG(i-15:0/i-17:0); Coenzyme A; Cytidine monophosphate; Cytidine triphosphate; Dihydroxyacetone phosphate; Glycerol 3-phosphate; Hydrogen Ion; Isoheptadecanoyl-CoA; Isopentadecanoyl-CoA; LysoPA(i-15:0/0:0); NAD; NADH; PA(i-15:0/i-17:0); PG(16:0/16:0); Phosphate; Pyrophosphate; Water

Summary
Cardiolipin (CL) is an important component of the inner mitochondrial membrane where it constitutes about 20% of the total lipid composition. It is essential for the optimal function of numerous enzymes that are involved in mitochondrial energy metabolism (Wikipedia). Cardiolipin biosynthesis occurs mainly in the mitochondria, but there also exists an alternative synthesis route for CDP-diacylglycerol that takes place in the endoplasmic reticulum. This second route may supplement this pathway. All membrane-localized enzymes are coloured dark green in the image. First, dihydroxyacetone phosphate (or glycerone phosphate) from glycolysis is used by the cytosolic enzyme glycerol-3-phosphate dehydrogenase [NAD(+)] to synthesize sn-glycerol 3-phosphate. Second, the mitochondrial outer membrane enzyme glycerol-3-phosphate acyltransferase esterifies an acyl-group to the sn-1 position of sn-glycerol 3-phosphate to form 1-acyl-sn-glycerol 3-phosphate (lysophosphatidic acid or LPA). Third, the enzyme 1-acyl-sn-glycerol-3-phosphate acyltransferase converts LPA into phosphatidic acid (PA or 1,2-diacyl-sn-glycerol 3-phosphate) by esterifying an acyl-group to the sn-2 position of the glycerol backbone. PA is then transferred to the inner mitochondrial membrane to continue cardiolipin synthesis. Fourth, magnesium-dependent phosphatidate cytidylyltransferase catalyzes the conversion of PA into CDP-diacylglycerol. Fifth, CDP-diacylglycerol--glycerol-3-phosphate 3-phosphatidyltransferase synthesizes phosphatidylglycerophosphate (PGP). Sixth, phosphatidylglycerophosphatase and protein-tyrosine phosphatase dephosphorylates PGP to form phosphatidylglycerol (PG). Last, cardiolipin synthase catalyzes the synthesis of cardiolipin by transferring a phosphatidyl group from a second CDP-diacylglycerol to PG. It requires a divalent metal cation cofactor.

References
PMID 16678169, PMID 21173190, PMID 22409430, PMID 18238778